# Non-homologous end-joining - Bradyrhizobium sp. I71
KEGG pathway brai03450
Organism: Bradyrhizobium sp. I71 (Prokaryotes > Bacteria > Alphaproteobacteria > Bradyrhizobium)
Genes are placed on KEGG's reference pathway by orthology. The organism may not use every step.
Only part of this genome's gene assignments is listed here.
Class: Genetic Information Processing > Replication and repair

Nonhomologous end joining (NHEJ) eliminates DNA double-strand breaks (DSBs) by direct ligation. NHEJ involves binding of the KU heterodimer to double-stranded DNA ends, recruitment of DNA-PKcs (MRX complex in yeast), processing of ends, and recruitment of the DNA ligase IV (LIG4)-XRCC4 complex, which brings about ligation. A recent study shows that bacteria accomplish NHEJ using just two proteins (Ku and DNA ligase), whereas eukaryotes require many factors. NHEJ repairs DSBs at all stages of the cell cycle, bringing about the ligation of two DNA DSBs without the need for sequence homology, and so is error-prone.

Genes:
- ligD (FJV43_10260): bifunctional non-homologous end joining protein LigD [K01971; EC 6.5.1.1]
